W292_S349.asm1 (Gibbons-Lab/2023_cdiff_venturelli): Glycine and Serine Metabolism
Organism: an organism or community that the file does not name
12 reactions and 14 genes.
The model file names no subsystems; reactions are grouped by the subsystem or pathway that their identifiers have in BiGG, VMH, KEGG or MetaCyc, so a group may be only a fragment of its pathway.

- L-Alanine + Glyoxylate <=> Glycine + Pyruvate in the cytosol. Alanine glyoxylate aminotransferase  irreversible (EC 2.6.1.44), encoded by W292_S349_k141_50_44 or W292_S349_k141_67_191.
- L-Serine + 5,6,7,8-Tetrahydrofolate <=> Glycine + H2O + 5,10-Methylenetetrahydrofolate in the cytosol. Glycine hydroxymethyltransferase, reversible (EC 2.1.2.1), encoded by W292_S349_k141_59_60 or W292_S349_k141_80_14.
- Acetyl-CoA + Glycine <=> L-2-Amino-3-oxobutanoate + CoA in the cytosol. Glycine C-acetyltransferase (EC 2.3.1.29, 2.3.1.37), no gene assigned.
- (S)-2-Hydroxyglutarate + NAD+ <=> 2-Oxoglutarate + H+ + NADH in the cytosol. (S)-alpha-hydroxyglutarate dehydrogenase (EC 1.1.1.272, 1.1.1.399), encoded by W292_S349_k141_67_272.
- ATP + (R)-Glycerate => D-Glycerate 2-phosphate + ADP + H+ in the cytosol. Glycerate kinase (EC 2.7.1.165, 2.7.1.31), encoded by W292_S349_k141_95_167.
- L-Aspartate 4-semialdehyde + H+ + NADH => L-Homoserine + NAD+ in the cytosol. Homoserine dehydrogenase  NADH   irreversible (EC 1.1.1.3), encoded by W292_S349_k141_78_60 or W292_S349_k141_95_534.
- 3-Phospho-D-glycerate + NAD+ => 3-Phosphohydroxypyruvate + H+ + NADH in the cytosol. Phosphoglycerate dehydrogenase (EC 1.1.1.95), encoded by W292_S349_k141_50_43.
- 3-Phosphohydroxypyruvate + L-Glutamate => 2-Oxoglutarate + O-Phospho-L-serine in the cytosol. Phosphoserine transaminase (EC 2.6.1.52), encoded by W292_S349_k141_50_44.
- H2O + O-Phospho-L-serine => Phosphate + L-Serine in the cytosol. Phosphoserine phosphatase (L-serine) (EC 3.1.3.3), encoded by W292_S349_k141_50_55 or W292_S349_k141_87_103.
- L-Serine => Ammonium + Pyruvate in the cytosol. L-serine deaminase (EC 4.3.1.15, 4.3.1.17, 4.3.1.19), encoded by W292_S349_k141_43_47.
- D-Serine => Ammonium + Pyruvate in the cytosol. D-serine deaminase (EC 4.3.1.18), encoded by W292_S349_k141_80_29.
- NAD+ + L-Threonine => L-2-Amino-3-oxobutanoate + H+ + NADH in the cytosol. L-threonine dehydrogenase (EC 1.1.1.103), encoded by W292_S349_k141_60_188.